A KEGG organism pathway
Organism: Mesomycoplasma moatsii (Prokaryotes > Bacteria > Mycoplasmatota > Mesomycoplasma)
Projected from a reference pathway through KEGG orthologs, so not all of it need apply to this organism.
Only part of this genome's gene assignments is listed here.

## Reaction sequence 1 (genes listed for only part of it)
Step 1: Glycerone phosphate <=> D-Glyceraldehyde 3-phosphate. D-Glyceraldehyde 3-phosphate <=> Glycerone phosphate (R01015, EC 5.3.1.1). Catalysed by triosephosphate isomerase (TIM): tpiA (V5E84_00490).
Step 2: D-Glyceraldehyde 3-phosphate <=> 3-Phospho-D-glyceroyl phosphate. D-Glyceraldehyde 3-phosphate + Orthophosphate + NAD+ <=> 3-Phospho-D-glyceroyl phosphate + NADH + H+ (R01061, EC 1.2.1.12). Catalysed by glyceraldehyde 3-phosphate dehydrogenase (phosphorylating): gap (V5E84_01725).
Step 3: 3-Phospho-D-glyceroyl phosphate <=> 3-Phospho-D-glycerate. ATP + 3-Phospho-D-glycerate <=> ADP + 3-Phospho-D-glyceroyl phosphate (R01512, EC 2.7.2.3). Catalysed by phosphoglycerate kinase: V5E84_02475.
Step 4: 3-Phospho-D-glycerate <=> 2-Phospho-D-glycerate. 2-Phospho-D-glycerate <=> 3-Phospho-D-glycerate (R01518, EC 5.4.2.12). Catalysed by 2,3-bisphosphoglycerate-independent phosphoglycerate mutase: gpmI (V5E84_01295).
Step 5: 2-Phospho-D-glycerate <=> Phosphoenolpyruvate. Reaction R00658.
Step 6: Phosphoenolpyruvate => Pyruvate. ATP + Pyruvate <=> ADP + Phosphoenolpyruvate (R00200, EC 2.7.1.40). Catalysed by pyruvate kinase: pyk (V5E84_00890).

## Reaction sequence 2 (genes listed for only part of it)
Step 1: D-Ribulose 5-phosphate + Formaldehyde <=> D-arabino-Hex-3-ulose 6-phosphate. Reaction R05338.
Step 2: D-arabino-Hex-3-ulose 6-phosphate <=> D-Fructose 6-phosphate. Reaction R05339.
Step 3: D-Fructose 6-phosphate <=> D-Fructose 1,6-bisphosphate. ATP + D-Fructose 6-phosphate <=> ADP + D-Fructose 1,6-bisphosphate (R00756, EC 2.7.1.11). Catalysed by 6-phosphofructokinase 1: pfkA (V5E84_00495).
Step 4: D-Fructose 1,6-bisphosphate <=> D-Glyceraldehyde 3-phosphate. D-Fructose 1,6-bisphosphate <=> Glycerone phosphate + D-Glyceraldehyde 3-phosphate (R01068, EC 4.1.2.13). Catalysed by fructose-bisphosphate aldolase, class II: fba (V5E84_02220).

## Further reactions
L-Methionine => S-Adenosyl-L-methionine. Orthophosphate + Diphosphate + S-Adenosyl-L-methionine <=> ATP + L-Methionine + H2O (R00177, EC 2.5.1.6). Catalysed by S-adenosylmethionine synthetase: metK (V5E84_00655).
Carbamoyl phosphate + L-Ornithine => L-Citrulline. Carbamoyl phosphate + L-Ornithine <=> Orthophosphate + L-Citrulline (R01398, EC 2.1.3.3). Catalysed by ornithine carbamoyltransferase: argF (V5E84_02525).
D-Fructose 6-phosphate + D-Glyceraldehyde 3-phosphate <=> D-Erythrose 4-phosphate + D-Xylulose 5-phosphate (R01067, EC 2.2.1.1). Catalysed by transketolase: tkt (V5E84_01855).
Sedoheptulose 7-phosphate + D-Glyceraldehyde 3-phosphate <=> D-Ribose 5-phosphate + D-Xylulose 5-phosphate (R01641, EC 2.2.1.1). Catalysed by transketolase: tkt.
Glycine <=> L-Serine. 5,10-Methylenetetrahydrofolate + Glycine + H2O <=> Tetrahydrofolate + L-Serine (R00945, EC 2.1.2.1). Catalysed by glycine hydroxymethyltransferase: glyA (V5E84_02055).

The pathway described above: Biosynthesis of amino acids - Mesomycoplasma moatsii
KEGG pathway mmoa01230
Class: Pathway map

This map presents a modular architecture of the biosynthesis pathways of twenty amino acids, which may be viewed as consisting of the core part and its extensions. The core part is the KEGG module for conversion of three-carbon compounds from glyceraldehyde-3P to pyruvate, together with the pathways around serine and glycine. This KEGG module is the most conserved one in the KEGG MODULE database and is found in almost all the completely sequenced genomes. The extensions are the pathways containing the reaction modules RM001, RM033, RM032, and RM002 for biosynthesis of branched-chain amino acids (left) and basic amino acids (bottom), and the pathways for biosynthesis of histidine and aromatic amino acids (top right). It is interesting to note that the so-called essential amino acids that cannot be synthesized in human and other organisms generally appear in these extensions. Furthermore, the bottom extension of basic amino acids appears to be most divergent containing multiple pathways for lysine biosynthesis and multiple gene sets for arginine biosynthesis.
